Riboflavin metabolism - Chlamydia trachomatis L2b/Ams3
KEGG pathway ctlm00740
Organism: Chlamydia trachomatis L2b/Ams3 (Prokaryotes > Bacteria > Chlamydiota > Chlamydia)
Genes are placed on KEGG's reference pathway by orthology. The organism may not use every step.
Only part of this genome's gene assignments is listed here.
Class: Metabolism > Metabolism of cofactors and vitamins

[Reactions]
Riboflavin => FMN. ATP + Riboflavin <=> ADP + FMN (R00549, EC 2.7.1.26). Catalysed by riboflavin kinase / FMN adenylyltransferase: L2BAMS3_00094.
FMN => FAD. ATP + FMN <=> Diphosphate + FAD (R00161, EC 2.7.7.2). Catalysed by riboflavin kinase / FMN adenylyltransferase: L2BAMS3_00094.
Dimethylallyl phosphate + Reduced FMN => Prenylated FMNH2. Dimethylallyl phosphate + Reduced FMN <=> Prenylated FMNH2 + Orthophosphate (R11225, EC 2.5.1.129). Catalysed by flavin prenyltransferase: L2BAMS3_00223.
